A KEGG organism pathway
Organism: Mycobacterium canettii CIPT 140060008 (Prokaryotes > Bacteria > Actinomycetota > Mycobacterium) (part 6 of 8)
Derived from the reference map by orthology, which does not show that the pathway is active here.

Further reactions:
* D-Ribose 5-phosphate <=> 5-Phospho-alpha-D-ribose 1-diphosphate. ATP + D-Ribose 5-phosphate <=> AMP + 5-Phospho-alpha-D-ribose 1-diphosphate (R01049, EC 2.7.6.1). Catalysed by ribose-phosphate pyrophosphokinase: prsA (BN44_11132).
* D-Ribose 5-phosphate + D-Glyceraldehyde 3-phosphate + L-Glutamine <=> Pyridoxal phosphate. D-Ribose 5-phosphate + D-Glyceraldehyde 3-phosphate + L-Glutamine <=> Pyridoxal phosphate + L-Glutamate + 3 H2O + Orthophosphate (R10089, EC 4.3.3.6). Catalysed by pyridoxal 5'-phosphate synthase pdxS subunit: snzP (BN44_60069); pyridoxal 5'-phosphate synthase pdxT subunit: snoP (BN44_60067).
* 2-Oxoadipate <=> Glutaryl-CoA. 2-Oxoadipate + CoA + NAD+ <=> Glutaryl-CoA + CO2 + NADH + H+ (R01933, EC 1.2.1.-). Catalysed by dihydrolipoyl dehydrogenase: lpd.
* Malonyl-[acyl-carrier protein] + Hexadecanoyl-[acp] <=> 3-Oxostearoyl-[acp]. Hexadecanoyl-[acp] + Malonyl-[acyl-carrier protein] <=> 3-Oxostearoyl-[acp] + Acyl-carrier protein + CO2 (R07762, EC 2.3.1.-). Catalysed by fatty acid synthase, bacteria type: fas.
* 3-Oxostearoyl-[acp] <=> (3R)-3-Hydroxyoctadecanoyl-[acyl-carrier protein]. 3-Oxostearoyl-[acp] + NADPH + H+ <=> (3R)-3-Hydroxyoctadecanoyl-[acyl-carrier protein] + NADP+ (R07763, EC 1.1.1.100, 2.3.1.-). Catalysed by 3-oxoacyl-[acyl-carrier protein] reductase: fabG; fatty acid synthase, bacteria type: fas.
* (3R)-3-Hydroxyoctadecanoyl-[acyl-carrier protein] <=> (2E)-Octadecenoyl-[acp]. (3R)-3-Hydroxyoctadecanoyl-[acyl-carrier protein] <=> (2E)-Octadecenoyl-[acp] + H2O (R07764, EC 2.3.1.-). Catalysed by fatty acid synthase, bacteria type: fas.
* (2E)-Octadecenoyl-[acp] <=> Octadecanoyl-[acyl-carrier protein]. (2E)-Octadecenoyl-[acp] + NADH + H+ <=> Octadecanoyl-[acyl-carrier protein] + NAD+ (R07765, EC 2.3.1.-). Catalysed by fatty acid synthase, bacteria type: fas.
* Retinol <=> Retinal. Retinol + NAD+ <=> Retinal + NADH + H+ (R02124, EC 1.1.1.1). Catalysed by alcohol dehydrogenase: adh (BN44_20094); S-(hydroxymethyl)glutathione dehydrogenase / alcohol dehydrogenase: adhB (BN44_10831); alcohol dehydrogenase, propanol-preferring: adhA (BN44_40124).
* CoA <=> Acyl-carrier protein. CoA + Apo-[acyl-carrier protein] <=> Adenosine 3',5'-bisphosphate + Acyl-carrier protein (R01625, EC 2.7.8.7). Catalysed by holo-[acyl-carrier protein] synthase: acpS (BN44_50518); enterobactin synthetase component D / holo-[acyl-carrier protein] synthase: BN44_60254.
* Acyl-carrier protein <=> Pantetheine 4'-phosphate. Acyl-carrier protein + H2O <=> Pantetheine 4'-phosphate + Apo-[acyl-carrier protein] (R01623, EC 3.1.4.14). Catalysed by [acyl-carrier-protein] phosphodiesterase: BN44_60255.
* Pantetheine 4'-phosphate <=> Dephospho-CoA. Dephospho-CoA + H2O <=> Pantetheine 4'-phosphate + AMP (R03036, EC 3.6.1.9). Catalysed by nucleoside triphosphate diphosphatase: BN44_11136.
* Hexadecanoyl-[acp] <=> Hexadecenoyl-[acyl-carrier protein]. Hexadecanoyl-[acp] + 2 Reduced ferredoxin + Oxygen + 2 H+ <=> Hexadecenoyl-[acyl-carrier protein] + 2 Oxidized ferredoxin + 2 H2O (R08161, EC 1.14.19.2). Catalysed by acyl-[acyl-carrier protein] desaturase: desA (BN44_10898); acyl-[acyl-carrier protein] desaturase: desA (BN44_11218).
* Hexadecanoyl-[acp] <=> Palmitoyl-CoA. Hexadecanoyl-[acp] + CoA <=> Palmitoyl-CoA + Acyl-carrier protein (R10700, EC 2.3.1.-). Catalysed by fatty acid synthase, bacteria type: fas.
* Acetoacetyl-CoA <=> Acetoacetate. Succinyl-CoA + Acetoacetate <=> Succinate + Acetoacetyl-CoA (R00410, EC 2.8.3.5). Catalysed by 3-oxoacid CoA-transferase subunit A: scoA (BN44_50496); 3-oxoacid CoA-transferase subunit B: scoB (BN44_50495).
* Acetoacetyl-CoA <=> (S)-3-Hydroxybutanoyl-CoA. (S)-3-Hydroxybutanoyl-CoA + NADP+ <=> Acetoacetyl-CoA + NADPH + H+ (R01976, EC 1.1.1.157). Catalysed by 3-hydroxybutyryl-CoA dehydrogenase: fadB.
* (S)-3-Hydroxybutanoyl-CoA <=> (R)-3-Hydroxybutanoyl-CoA (R03276, EC 5.1.2.3). Catalysed by 3-hydroxyacyl-CoA dehydrogenase / enoyl-CoA hydratase / 3-hydroxybutyryl-CoA epimerase: fadB.
* 3-Oxopropanoate <=> beta-Alanine. beta-Alanine + 2-Oxoglutarate <=> 3-Oxopropanoate + L-Glutamate (R00908, EC 2.6.1.19). Catalysed by 4-aminobutyrate aminotransferase / (S)-3-amino-2-methylpropionate transaminase / 5-aminovalerate transaminase: gabT.
* Propanoyl-CoA <=> Propanoyl phosphate. Propanoyl-CoA + Orthophosphate <=> Propanoyl phosphate + CoA (R00921, EC 2.3.1.8). Catalysed by phosphate acetyltransferase: pta.
* Propanoyl-CoA <=> 2-Methylacetoacetyl-CoA. Propanoyl-CoA + Acetyl-CoA <=> CoA + 2-Methylacetoacetyl-CoA (R00927, EC 2.3.1.16). Catalysed by acetyl-CoA acyltransferase: fadA, ltp.
* Propanoyl-CoA <=> Enzyme N6-(S-propyldihydrolipoyl)lysine. Propanoyl-CoA + Enzyme N6-(dihydrolipoyl)lysine <=> CoA + Enzyme N6-(S-propyldihydrolipoyl)lysine (R10998, EC 2.3.1.168). Catalysed by 2-oxoisovalerate dehydrogenase E2 component (dihydrolipoyl transacylase): pdhC.
* 2,5-Dichloro-4-oxohex-2-enedioate <=> 2,5-Dichloro-carboxymethylenebut-2-en-4-olide. 2,5-Dichloro-carboxymethylenebut-2-en-4-olide + H2O <=> 2,5-Dichloro-4-oxohex-2-enedioate (R06835, EC 3.1.1.45). Catalysed by carboxymethylenebutenolidase: BN44_40345.
* L-Glutamate <=> L-Glutamine. L-Glutamine + H2O <=> L-Glutamate + Ammonia (R00256, EC 3.5.1.2, 6.3.5.5). Catalysed by carbamoyl-phosphate synthase large subunit: carB; carbamoyl-phosphate synthase small subunit: carA; phosphoribosylformylglycinamidine synthase subunit PurQ / glutaminase: purQ.
* L-Glutamate <=> D-Glutamate (R00260, EC 5.1.1.3). Catalysed by glutamate racemase: murI (BN44_11504).
* 2-Oxoglutarate <=> L-Glutamate. 2 L-Glutamate + NADP+ <=> L-Glutamine + 2-Oxoglutarate + NADPH + H+ (R00114, EC 1.4.1.13). Catalysed by glutamate synthase (NADPH) large chain: gltB; glutamate synthase (NADPH) small chain: gltD.
* L-Glutamate <=> (S)-1-Pyrroline-5-carboxylate. (S)-1-Pyrroline-5-carboxylate + NAD+ + 2 H2O <=> L-Glutamate + NADH + H+ (R00707, EC 1.2.1.88). Catalysed by 1-pyrroline-5-carboxylate dehydrogenase: rocA.
* 2-Oxoglutarate <=> L-Glutamate. L-Glutamate + NAD+ + H2O <=> 2-Oxoglutarate + Ammonia + NADH + H+ (R00243, EC 1.4.1.2). Catalysed by glutamate dehydrogenase: gdh (BN44_50461).
* Glycine + 2-Oxoglutarate <=> Glyoxylate + L-Glutamate. Glycine + H2O + Oxygen <=> Glyoxylate + Ammonia + Hydrogen peroxide (R00366, EC 1.4.3.3). Catalysed by D-amino-acid oxidase: aao (BN44_40175).
* L-erythro-4-Hydroxyglutamate <=> L-1-Pyrroline-3-hydroxy-5-carboxylate. L-1-Pyrroline-3-hydroxy-5-carboxylate + NAD+ + 2 H2O <=> L-erythro-4-Hydroxyglutamate + NADH + H+ (R04444, EC 1.2.1.88). Catalysed by 1-pyrroline-5-carboxylate dehydrogenase: rocA.
* L-erythro-4-Hydroxyglutamate <=> L-1-Pyrroline-3-hydroxy-5-carboxylate. L-1-Pyrroline-3-hydroxy-5-carboxylate + NADP+ + 2 H2O <=> L-erythro-4-Hydroxyglutamate + NADPH + H+ (R04445, EC 1.2.1.88). Catalysed by 1-pyrroline-5-carboxylate dehydrogenase: rocA.
* L-erythro-4-Hydroxyglutamate <=> L-4-Hydroxyglutamate semialdehyde. L-erythro-4-Hydroxyglutamate + NADH + H+ <=> L-4-Hydroxyglutamate semialdehyde + NAD+ + H2O (R05051, EC 1.2.1.88). Catalysed by 1-pyrroline-5-carboxylate dehydrogenase: rocA.
* Glyoxylate <=> Glycolate. Glycolate + Acceptor <=> Glyoxylate + Reduced acceptor (R00476, EC 1.1.99.14). Catalysed by glycolate dehydrogenase FAD-linked subunit: BN44_11405, BN44_50224.
* Pyruvate <=> (S)-Lactate. (S)-Lactate + 2 Ferricytochrome c <=> Pyruvate + 2 Ferrocytochrome c + 2 H+ (R00196, EC 1.1.2.3). Catalysed by L-lactate dehydrogenase (cytochrome): lldD (BN44_40135).
* Acetate <=> Acetyl adenylate. ATP + Acetate <=> Diphosphate + Acetyl adenylate (R00316, EC 6.2.1.1). Catalysed by acetyl-CoA synthetase: acs.
* Acetyl adenylate <=> Acetyl-CoA. Acetyl adenylate + CoA <=> AMP + Acetyl-CoA (R00236, EC 6.2.1.1). Catalysed by acetyl-CoA synthetase: acs.
* Acetaldehyde <=> Acetate. Acetaldehyde + NAD+ + H2O <=> Acetate + NADH + H+ (R00710, EC 1.2.1.3). Catalysed by aldehyde dehydrogenase (NAD+): BN44_10176, BN44_10257, aldA.
* Acetaldehyde <=> Acetate. Acetaldehyde + NADP+ + H2O <=> Acetate + NADPH + H+ (R00711, EC 1.2.1.-). Catalysed by aldehyde dehydrogenase: BN44_10508.
* Acetyl phosphate <=> Acetate. Acetyl phosphate + H2O <=> Acetate + Orthophosphate (R00317, EC 3.6.1.7). Catalysed by acylphosphatase: acyP (BN44_60398).
* Pyruvate <=> L-Cysteine. L-Cysteine + H2O <=> Hydrogen sulfide + Pyruvate + Ammonia (R00782, EC 4.4.1.13, 4.4.1.28). Catalysed by cysteine-S-conjugate beta-lyase: BN44_10092, BN44_50244; L-cysteine desulfidase: BN44_120081.
* L-Cystine <=> Thiocysteine. L-Cystine + H2O <=> Pyruvate + Ammonia + Thiocysteine (R02408, EC 4.4.1.13). Catalysed by cysteine-S-conjugate beta-lyase: BN44_10092, BN44_50244.
* D-Alanine <=> D-Alanyl-D-alanine. ATP + 2 D-Alanine <=> ADP + Orthophosphate + D-Alanyl-D-alanine (R01150, EC 6.3.2.4). Catalysed by D-alanine-D-alanine ligase: ddlA (BN44_60464).
* Pyruvate <=> Mercaptopyruvate. Mercaptopyruvate + Thioredoxin <=> Hydrogen sulfide + Pyruvate + Thioredoxin disulfide (R03105, EC 2.8.1.2). Catalysed by thiosulfate/3-mercaptopyruvate sulfurtransferase: cysA (BN44_10889), sseB (BN44_50236), sseA (BN44_70074).
* L-Cysteine + [Enzyme]-cysteine <=> [Enzyme]-S-sulfanylcysteine. [Enzyme]-cysteine + L-Cysteine <=> [Enzyme]-S-sulfanylcysteine + L-Alanine (R07460, EC 2.8.1.7). Catalysed by cysteine desulfurase: iscS (BN44_60519).
* 3-Sulfino-L-alanine <=> Hypotaurine. 3-Sulfino-L-alanine <=> Hypotaurine + CO2 (R02466, EC 4.1.1.15). Catalysed by glutamate decarboxylase: gadB.
* Taurine <=> L-Cysteate. L-Cysteate <=> Taurine + CO2 (R01682, EC 4.1.1.15). Catalysed by glutamate decarboxylase: gadB.
* Phosphoenolpyruvate <=> Pyruvate. Nucleoside triphosphate + Pyruvate <=> NDP + Phosphoenolpyruvate (R02320, EC 2.7.1.40). Catalysed by pyruvate kinase: pykA.
* Phosphoenolpyruvate <=> Enolpyruvoyl-2-diphospho-5'-guanosine. Phosphoenolpyruvate + GTP <=> Enolpyruvoyl-2-diphospho-5'-guanosine + Diphosphate (R12646, EC 2.7.7.105). Catalysed by 2-phospho-L-lactate/phosphoenolpyruvate guanylyltransferase: BN44_60466.
* Enolpyruvoyl-2-diphospho-5'-guanosine <=> Dehydro coenzyme F420-0. Enolpyruvoyl-2-diphospho-5'-guanosine + 7,8-Didemethyl-8-hydroxy-5-deazariboflavin <=> GMP + Dehydro coenzyme F420-0 (R12648, EC 2.7.8.28). Catalysed by LPPG:FO 2-phospho-L-lactate transferase: cofD.
* Dehydro coenzyme F420-0 <=> Coenzyme F420-0. Coenzyme F420-0 + FMN <=> Dehydro coenzyme F420-0 + Reduced FMN (R12720, EC 1.3.8.17). Catalysed by dehydro coenzyme F420 reductase / coenzyme F420-0:L-glutamate ligase / coenzyme F420-1:gamma-L-glutamate ligase: fbiB.
* Oxaloacetate <=> L-Aspartate. L-Aspartate + H2O + Oxygen <=> Oxaloacetate + Ammonia + Hydrogen peroxide (R00357, EC 1.4.3.16). Catalysed by L-aspartate oxidase: nadB.
* 2-Oxoglutarate <=> Succinyl-CoA. 2-Oxoglutarate + CoA + NAD+ <=> Succinyl-CoA + CO2 + NADH + H+ (R08549, EC 1.2.1.105). Catalysed by dihydrolipoyl dehydrogenase: lpd; multifunctional 2-oxoglutarate metabolism enzyme: kgd.
* D-Glutamate <=> D-Glutamine. D-Glutamine + H2O <=> D-Glutamate + Ammonia (R01579, EC 3.5.1.2). Catalysed by phosphoribosylformylglycinamidine synthase subunit PurQ / glutaminase: purQ.
* Lanosterol <=> 4,4-Dimethyl-5alpha-cholesta-8,14,24-trien-3beta-ol. Lanosterol + 6 Reduced ferredoxin + 6 H+ + 3 Oxygen <=> 4,4-Dimethyl-5alpha-cholesta-8,14,24-trien-3beta-ol + Formate + 6 Oxidized ferredoxin + 4 H2O (R12323, EC 1.14.15.36). Catalysed by sterol 14alpha-demethylase: cyp.
* 2-Methylpropanoyl-CoA <=> 2-Methylprop-2-enoyl-CoA. 2-Methylpropanoyl-CoA + Acceptor <=> 2-Methylprop-2-enoyl-CoA + Reduced acceptor (R02661, EC 1.3.8.5, 1.3.8.7). Catalysed by acyl-CoA dehydrogenase: fadE; short-chain 2-methylacyl-CoA dehydrogenase: fadE (BN44_50491).
* 2-Methylprop-2-enoyl-CoA <=> (S)-3-Hydroxyisobutyryl-CoA. 2-Methylprop-2-enoyl-CoA + H2O <=> (S)-3-Hydroxyisobutyryl-CoA (R04224, EC 4.2.1.17). Catalysed by enoyl-CoA hydratase: echA; 3-hydroxyacyl-CoA dehydrogenase / enoyl-CoA hydratase / 3-hydroxybutyryl-CoA epimerase: fadB.
* (S)-3-Hydroxyisobutyrate <=> (S)-Methylmalonate semialdehyde. (S)-3-Hydroxyisobutyrate + NAD+ <=> (S)-Methylmalonate semialdehyde + NADH + H+ (R05066, EC 1.1.1.31). Catalysed by 3-hydroxyisobutyrate dehydrogenase: mmsB (BN44_10821).
* (S)-Methylmalonate semialdehyde <=> Propanoyl-CoA. (S)-Methylmalonate semialdehyde + CoA + NAD+ <=> Propanoyl-CoA + CO2 + NADH + H+ (R00935, EC 1.2.1.27). Catalysed by malonate-semialdehyde dehydrogenase (acetylating) / methylmalonate-semialdehyde dehydrogenase: mmsA.
* (S)-Methylmalonate semialdehyde <=> Methylmalonate. (S)-Methylmalonate semialdehyde + NAD+ + H2O <=> Methylmalonate + NADH + H+ (R03869, EC 1.2.1.3). Catalysed by aldehyde dehydrogenase (NAD+): BN44_10176, BN44_10257, aldA.
* (S)-Methylmalonate semialdehyde <=> L-3-Aminoisobutanoate. L-3-Aminoisobutanoate + 2-Oxoglutarate <=> (S)-Methylmalonate semialdehyde + L-Glutamate (R04188, EC 2.6.1.22). Catalysed by 4-aminobutyrate aminotransferase / (S)-3-amino-2-methylpropionate transaminase / 5-aminovalerate transaminase: gabT.
* 2-Methylpropanoyl-CoA <=> [Dihydrolipoyllysine-residue (2-methylpropanoyl)transferase] S-(2-methylpropanoyl)dihydrolipoyllysine. 2-Methylpropanoyl-CoA + Enzyme N6-(dihydrolipoyl)lysine <=> CoA + [Dihydrolipoyllysine-residue (2-methylpropanoyl)transferase] S-(2-methylpropanoyl)dihydrolipoyllysine (R02662, EC 2.3.1.168). Catalysed by 2-oxoisovalerate dehydrogenase E2 component (dihydrolipoyl transacylase): pdhC.
* 2-Phenylacetamide <=> Phenylacetic acid. 2-Phenylacetamide + H2O <=> Phenylacetic acid + Ammonia (R02540, EC 3.5.1.4). Catalysed by amidase: amiB (BN44_11411), amiA (BN44_50329), amiC (BN44_60361), BN44_60684, amiD (BN44_80036).
* L-Phenylalanine <=> 2-Phenylacetamide. L-Phenylalanine + Oxygen <=> 2-Phenylacetamide + CO2 (R00698, EC 1.11.1.21). Catalysed by catalase-peroxidase: katG (BN44_40179).
* Mandelonitrile <=> Prunasin. Prunasin + H2O <=> Mandelonitrile + D-Glucose (R02558, EC 3.2.1.21). Catalysed by beta-glucosidase: bglS (BN44_10219).
* Prunasin <=> Amygdalin. Prunasin + D-Glucose <=> Amygdalin + H2O (R02985, EC 3.2.1.21). Catalysed by beta-glucosidase: bglS.
* Quercetin <=> Isoquercitrin. Isoquercitrin + H2O <=> Quercetin + beta-D-Glucose (R13065, EC 3.2.1.21). Catalysed by beta-glucosidase: bglS.
* 4-Coumaryl alcohol <=> p-Hydroxyphenyl lignin (R04007, EC 1.11.1.21). Catalysed by catalase-peroxidase: katG.
* Coniferyl alcohol <=> Guaiacyl lignin (R02596, EC 1.11.1.21). Catalysed by catalase-peroxidase: katG.
* Sinapyl alcohol <=> Syringyl lignin (R03919, EC 1.11.1.21). Catalysed by catalase-peroxidase: katG.
* Itaconate <=> Itaconyl-CoA. ATP + Itaconate + CoA <=> ADP + Orthophosphate + Itaconyl-CoA (R02404, EC 6.2.1.5). Catalysed by succinyl-CoA synthetase alpha subunit: sucD; succinyl-CoA synthetase beta subunit: sucC.
* D-Fructose 6-phosphate <=> D-Fructose 1,6-bisphosphate. Diphosphate + D-Fructose 6-phosphate <=> Orthophosphate + D-Fructose 1,6-bisphosphate (R00764, EC 2.7.1.90). Catalysed by ATP-dependent phosphofructokinase / diphosphate-dependent phosphofructokinase: pfkA.
* GTP <=> GMP. GTP + H2O <=> GMP + Diphosphate (R00426, EC 3.6.1.9). Catalysed by nucleoside triphosphate diphosphatase: BN44_11136.
* GTP <=> Guanosine 3'-diphosphate 5'-triphosphate. ATP + GTP <=> AMP + Guanosine 3'-diphosphate 5'-triphosphate (R00429, EC 2.7.6.5). Catalysed by GTP diphosphokinase / guanosine-3',5'-bis(diphosphate) 3'-diphosphatase: relA (BN44_60044).
* Guanosine 3'-diphosphate 5'-triphosphate <=> Guanosine 3',5'-bis(diphosphate). Guanosine 3'-diphosphate 5'-triphosphate + H2O <=> Guanosine 3',5'-bis(diphosphate) + Orthophosphate (R03409, EC 3.6.1.11, 3.6.1.40). Catalysed by exopolyphosphatase / guanosine-5'-triphosphate,3'-diphosphate pyrophosphatase: BN44_10550, BN44_11141.
* Guanosine 3',5'-bis(diphosphate) <=> GDP. Guanosine 3',5'-bis(diphosphate) + H2O <=> GDP + Diphosphate (R00336, EC 3.1.7.2). Catalysed by GTP diphosphokinase / guanosine-3',5'-bis(diphosphate) 3'-diphosphatase: relA.
* GDP <=> GTP. GTP + Pyruvate <=> GDP + Phosphoenolpyruvate (R00430, EC 2.7.1.40). Catalysed by pyruvate kinase: pykA.
* GTP <=> 3',5'-Cyclic GMP. GTP <=> 3',5'-Cyclic GMP + Diphosphate (R00434, EC 4.6.1.1). Catalysed by adenylate cyclase: BN44_11412, BN44_120034, cya (BN44_20182).
* Guanosine <=> Guanine. Guanosine + H2O <=> Guanine + D-Ribose (R01677, EC 3.2.2.1). Catalysed by purine nucleosidase: iunH (BN44_80050).
* Guanine <=> GMP. GMP + Diphosphate <=> Guanine + 5-Phospho-alpha-D-ribose 1-diphosphate (R01229, EC 2.4.2.8). Catalysed by hypoxanthine phosphoribosyltransferase: hpt (BN44_120013).
* Xanthosine <=> Xanthine. Xanthosine + H2O <=> Xanthine + D-Ribose (R02143, EC 3.2.2.1). Catalysed by purine nucleosidase: iunH.
* Xanthine <=> Xanthosine 5'-phosphate. Xanthosine 5'-phosphate + Diphosphate <=> Xanthine + 5-Phospho-alpha-D-ribose 1-diphosphate (R02142, EC 2.4.2.8). Catalysed by hypoxanthine phosphoribosyltransferase: hpt.
* Xanthosine <=> Xanthine. Xanthosine + Orthophosphate <=> Xanthine + alpha-D-Ribose 1-phosphate (R02297, EC 2.4.2.1). Catalysed by purine-nucleoside phosphorylase: deoD.
* 1,7-Dimethylxanthine <=> 5-Acetylamino-6-formylamino-3-methyluracil (R07940, EC 2.3.1.5). Catalysed by arylamine N-acetyltransferase: nat (BN44_110058).
* dGTP <=> dGMP. dGTP + H2O <=> dGMP + Diphosphate (R01855, EC 3.6.1.-). Catalysed by XTP/dITP diphosphohydrolase: BN44_11507.
* dGTP <=> Deoxyguanosine. dGTP + H2O <=> Deoxyguanosine + Triphosphate (R01856, EC 3.1.5.1). Catalysed by dGTPase: dgt (BN44_50310).
* Deoxyguanosine <=> Guanine. Deoxyguanosine + Orthophosphate <=> Guanine + 2-Deoxy-D-ribose 1-phosphate (R01969, EC 2.4.2.1). Catalysed by purine-nucleoside phosphorylase: deoD.
* Dihydrofolate <=> Folate. Dihydrofolate + NAD+ <=> Folate + NADH + H+ (R02235, EC 1.5.1.3). Catalysed by dihydrofolate reductase: dfrA.
* Folate <=> Tetrahydrofolate. Tetrahydrofolate + 2 NAD+ <=> Folate + 2 NADH + 2 H+ (R00937, EC 1.5.1.3). Catalysed by dihydrofolate reductase: dfrA.
* Tetrahydrofolate <=> 10-Formyltetrahydrofolate. 10-Formyltetrahydrofolate + H2O <=> Formate + Tetrahydrofolate (R00944, EC 3.5.1.10). Catalysed by formyltetrahydrofolate deformylase: purU (BN44_60444).
* Folinic acid <=> 5,10-Methenyltetrahydrofolate. ATP + Folinic acid + H+ <=> ADP + Orthophosphate + 5,10-Methenyltetrahydrofolate (R02301, EC 6.3.3.2). Catalysed by 5-formyltetrahydrofolate cyclo-ligase: BN44_11104.
* Tetrahydrofolate <=> 10-Formyltetrahydrofolate. L-Methionyl-tRNA + 10-Formyltetrahydrofolate <=> Tetrahydrofolate + N-Formylmethionyl-tRNA (R03940, EC 2.1.2.9). Catalysed by methionyl-tRNA formyltransferase: fmt (BN44_11582).
* Tetrahydrofolate <=> 5,10-Methenyltetrahydrofolate. 5'-Phosphoribosylglycinamide + 5,10-Methenyltetrahydrofolate + H2O <=> 5'-Phosphoribosyl-N-formylglycinamide + Tetrahydrofolate (R04326, EC 2.1.2.2). Catalysed by phosphoribosylglycinamide formyltransferase 1: purN.
* Folate <=> Tetrahydrofolate. Tetrahydrofolate + 2 NADP+ <=> Folate + 2 NADPH + 2 H+ (R00940, EC 1.5.1.3). Catalysed by dihydrofolate reductase: dfrA.
* Dihydrofolate <=> Folate. Dihydrofolate + NADP+ <=> Folate + NADPH + H+ (R02236, EC 1.5.1.3). Catalysed by dihydrofolate reductase: dfrA.
* L-Methionine <=> Methanethiol. O-Acetyl-L-homoserine + Methanethiol <=> L-Methionine + Acetate (R00651, EC 2.5.1.49). Catalysed by O-acetylhomoserine (thiol)-lyase: cysD (BN44_70140).
* Thiosulfate <=> Sulfite. Thiosulfate + Cyanide ion <=> Sulfite + Thiocyanate (R01931, EC 2.8.1.1). Catalysed by thiosulfate/3-mercaptopyruvate sulfurtransferase: cysA, sseB, sseA.
* Adenylyl sulfate <=> P1,P4-Bis(5'-adenosyl)tetraphosphate. Adenylyl sulfate + ATP <=> Sulfate + P1,P4-Bis(5'-adenosyl)tetraphosphate (R01618, EC 2.7.7.53). Catalysed by ATP adenylyltransferase: BN44_60076.
* AMP <=> Adenosine. ATP + Adenosine <=> ADP + AMP (R00185, EC 2.7.1.20). Catalysed by adenosine kinase: adoK (BN44_50139).
* Adenosine <=> Adenine. Adenosine + H2O <=> Adenine + D-Ribose (R01245, EC 3.2.2.1). Catalysed by purine nucleosidase: iunH.
* Adenosine <=> Adenine. Adenosine + Orthophosphate <=> Adenine + alpha-D-Ribose 1-phosphate (R01561, EC 2.4.2.1). Catalysed by purine-nucleoside phosphorylase: deoD; purine-nucleoside/S-methyl-5'-thioadenosine phosphorylase / adenosine deaminase: yfiH.
* AMP <=> Adenine. AMP + Diphosphate <=> Adenine + 5-Phospho-alpha-D-ribose 1-diphosphate (R00190, EC 2.4.2.7). Catalysed by adenine phosphoribosyltransferase: apt (BN44_60045).
* P1,P4-Bis(5'-adenosyl)tetraphosphate <=> ADP. ADP + ATP <=> Orthophosphate + P1,P4-Bis(5'-adenosyl)tetraphosphate (R00126, EC 2.7.7.53). Catalysed by ATP adenylyltransferase: BN44_60076.
* ATP <=> AMP. ATP + H2O <=> AMP + Diphosphate (R00087, EC 3.6.1.9). Catalysed by nucleoside triphosphate diphosphatase: BN44_11136.
* ATP <=> 3',5'-Cyclic AMP. ATP <=> 3',5'-Cyclic AMP + Diphosphate (R00089, EC 4.6.1.1). Catalysed by adenylate cyclase: BN44_11412, BN44_120034, cya.
* 3',5'-Cyclic AMP <=> AMP. 3',5'-Cyclic AMP + H2O <=> AMP (R00191, EC 3.1.4.53). Catalysed by 3',5'-cyclic-AMP phosphodiesterase: BN44_10878.
* dATP <=> dADP. dATP + Pyruvate <=> dADP + Phosphoenolpyruvate (R01138, EC 2.7.1.40). Catalysed by pyruvate kinase: pykA.
* dADP <=> dAMP. ATP + dAMP <=> ADP + dADP (R01547, EC 2.7.4.3). Catalysed by adenylate kinase: adk.
* Deoxyadenosine <=> Deoxyinosine. Deoxyadenosine + H2O <=> Deoxyinosine + Ammonia (R02556, EC 3.5.4.4). Catalysed by adenosine deaminase: add.
* Deoxyadenosine <=> Adenine. Deoxyadenosine + Orthophosphate <=> Adenine + 2-Deoxy-D-ribose 1-phosphate (R02557, EC 2.4.2.1). Catalysed by purine-nucleoside phosphorylase: deoD.
* Sulfite <=> Sulfate. Sulfite + Oxygen + H2O <=> Sulfate + Hydrogen peroxide (R00533, EC 1.8.3.1). Catalysed by sulfite oxidase: BN44_40006.
* Methanethiol <=> Dimethyl sulfide. S-Adenosyl-L-methionine + Methanethiol <=> S-Adenosyl-L-homocysteine + Dimethyl sulfide (R11546, EC 2.1.1.334). Catalysed by methanethiol S-methyltransferase: BN44_70018.
* Cob(I)yrinate a,c diamide <=> Adenosyl cobyrinate a,c diamide. Cob(I)yrinate a,c diamide + ATP <=> Adenosyl cobyrinate a,c diamide + Triphosphate (R05220, EC 2.5.1.17). Catalysed by cob(I)alamin adenosyltransferase: BN44_11470; cob(I)alamin adenosyltransferase: cobO.
* 1-(5'-Phosphoribosyl)-5-amino-4-imidazolecarboxamide <=> 5-Amino-4-imidazolecarboxyamide. 1-(5'-Phosphoribosyl)-5-amino-4-imidazolecarboxamide + Diphosphate <=> 5-Amino-4-imidazolecarboxyamide + 5-Phospho-alpha-D-ribose 1-diphosphate (R04378, EC 2.4.2.7). Catalysed by adenine phosphoribosyltransferase: apt.
* Inosine <=> Hypoxanthine. Inosine + H2O <=> Hypoxanthine + D-Ribose (R01770, EC 3.2.2.1). Catalysed by purine nucleosidase: iunH.
* Hypoxanthine <=> Deoxyinosine. Deoxyinosine + Orthophosphate <=> Hypoxanthine + 2-Deoxy-D-ribose 1-phosphate (R02748, EC 2.4.2.1). Catalysed by purine-nucleoside phosphorylase: deoD.
* IMP <=> Hypoxanthine. IMP + Diphosphate <=> Hypoxanthine + 5-Phospho-alpha-D-ribose 1-diphosphate (R01132, EC 2.4.2.8). Catalysed by hypoxanthine phosphoribosyltransferase: hpt.
* IMP <=> GMP. IMP + Ammonia + NADP+ <=> GMP + NADPH + H+ (R01134, EC 1.7.1.7). Catalysed by GMP reductase: guaB (BN44_40104).
* Dimethylallyl diphosphate <=> tRNA containing 6-isopentenyladenosine. Dimethylallyl diphosphate + tRNA adenine <=> Diphosphate + tRNA containing 6-isopentenyladenosine (R01122, EC 2.5.1.75). Catalysed by tRNA dimethylallyltransferase: miaA (BN44_60183).
* 3-Methyl-2-oxobutanoic acid <=> L-Valine. L-Valine + Pyruvate <=> 3-Methyl-2-oxobutanoic acid + L-Alanine (R01215, EC 2.6.1.66). Catalysed by alanine-synthesizing transaminase: aspC.
* 3-Methyl-2-oxobutanoic acid <=> [Dihydrolipoyllysine-residue (2-methylpropanoyl)transferase] S-(2-methylpropanoyl)dihydrolipoyllysine. 3-Methyl-2-oxobutanoic acid + Enzyme N6-(lipoyl)lysine <=> [Dihydrolipoyllysine-residue (2-methylpropanoyl)transferase] S-(2-methylpropanoyl)dihydrolipoyllysine + CO2 (R01701, EC 1.2.4.4). Catalysed by 2-oxoisovalerate dehydrogenase E1 component subunit alpha: pdhA; 2-oxoisovalerate dehydrogenase E1 component subunit beta: pdhB.
* 2-Oxobutanoate <=> 2-(alpha-Hydroxypropyl)thiamine diphosphate. 2-Oxobutanoate + Thiamin diphosphate <=> 2-(alpha-Hydroxypropyl)thiamine diphosphate + CO2 (R10996, EC 1.2.4.4). Catalysed by 2-oxoisovalerate dehydrogenase E1 component subunit alpha: pdhA; 2-oxoisovalerate dehydrogenase E1 component subunit beta: pdhB.
* 2-(alpha-Hydroxypropyl)thiamine diphosphate <=> Enzyme N6-(S-propyldihydrolipoyl)lysine. 2-(alpha-Hydroxypropyl)thiamine diphosphate + Enzyme N6-(lipoyl)lysine <=> Enzyme N6-(S-propyldihydrolipoyl)lysine + Thiamin diphosphate (R10997, EC 1.2.4.4). Catalysed by 2-oxoisovalerate dehydrogenase E1 component subunit alpha: pdhA; 2-oxoisovalerate dehydrogenase E1 component subunit beta: pdhB.
* (S)-3-Methyl-2-oxopentanoic acid <=> [Dihydrolipoyllysine-residue (2-methylpropanoyl)transferase] S-(2-methylbutanoyl)dihydrolipoyllysine. (S)-3-Methyl-2-oxopentanoic acid + Enzyme N6-(lipoyl)lysine <=> [Dihydrolipoyllysine-residue (2-methylpropanoyl)transferase] S-(2-methylbutanoyl)dihydrolipoyllysine + CO2 (R04225, EC 1.2.4.4). Catalysed by 2-oxoisovalerate dehydrogenase E1 component subunit alpha: pdhA; 2-oxoisovalerate dehydrogenase E1 component subunit beta: pdhB.
* (S)-2-Methylbutanoyl-CoA <=> [Dihydrolipoyllysine-residue (2-methylpropanoyl)transferase] S-(2-methylbutanoyl)dihydrolipoyllysine. (S)-2-Methylbutanoyl-CoA + Enzyme N6-(dihydrolipoyl)lysine <=> CoA + [Dihydrolipoyllysine-residue (2-methylpropanoyl)transferase] S-(2-methylbutanoyl)dihydrolipoyllysine (R03174, EC 2.3.1.168). Catalysed by 2-oxoisovalerate dehydrogenase E2 component (dihydrolipoyl transacylase): pdhC.
* D-Fructose 1-phosphate <=> Glycerone phosphate. D-Fructose 1-phosphate <=> Glycerone phosphate + D-Glyceraldehyde (R02568, EC 4.1.2.13). Catalysed by fructose-bisphosphate aldolase, class II: fba.
* beta-D-Glucose <=> beta-D-Glucose 6-phosphate. ATP + beta-D-Glucose <=> ADP + beta-D-Glucose 6-phosphate (R01600, EC 2.7.1.2). Catalysed by glucokinase: BN44_10712.
* beta-D-Glucose <=> beta-D-Glucose 6-phosphate. Polyphosphate + beta-D-Glucose <=> Polyphosphate + beta-D-Glucose 6-phosphate (R02187, EC 2.7.1.63). Catalysed by polyphosphate glucokinase: ppgK.
* CTP <=> CMP. CTP + H2O <=> CMP + Diphosphate (R00515, EC 3.6.1.9, 3.6.1.-). Catalysed by nucleoside triphosphate diphosphatase: BN44_11136; nucleoside triphosphate pyrophosphatase: BN44_70073.
* Cytidine <=> Uridine. Cytidine + H2O <=> Uridine + Ammonia (R01878, EC 3.5.4.5). Catalysed by cytidine deaminase: cdd (BN44_70110).
* CDP <=> CMP. ATP + CMP <=> ADP + CDP (R00512, EC 2.7.4.25). Catalysed by CMP/dCMP kinase: cmk (BN44_20283).
* dCTP <=> dUTP. dCTP + H2O <=> dUTP + Ammonia (R02325, EC 3.5.4.13). Catalysed by dCTP deaminase: dcd (BN44_10360).
* dUDP <=> dUMP. ATP + dUMP <=> ADP + dUDP (R02098, EC 2.7.4.9). Catalysed by dTMP kinase: tmk.
* (S)-5-Amino-3-oxohexanoic acid <=> L-3-Aminobutyryl-CoA. (S)-5-Amino-3-oxohexanoic acid + Acetyl-CoA <=> L-3-Aminobutyryl-CoA + Acetoacetate (R10564, EC 2.3.1.247). Catalysed by 3-keto-5-aminohexanoate cleavage enzyme: BN44_20289.
* D-Proline <=> 1-Pyrroline-2-carboxylate. D-Proline + Oxygen <=> 1-Pyrroline-2-carboxylate + Hydrogen peroxide (R02894, EC 1.4.3.3). Catalysed by D-amino-acid oxidase: aao.
* L-Serine <=> Dehydroalanine. L-Serine <=> Dehydroalanine + H2O (R00590, EC 4.3.1.17). Catalysed by L-serine dehydratase: sdaA.
* L-Serine <=> L-Cysteine. L-Serine + Hydrogen sulfide <=> L-Cysteine + H2O (R00891, EC 4.2.1.22). Catalysed by cystathionine beta-synthase: cbs.
* L-Serine <=> 5,10-Methylenetetrahydromethanopterin. L-Serine + 5,6,7,8-Tetrahydromethanopterin <=> 5,10-Methylenetetrahydromethanopterin + Glycine + H2O (R09099, EC 2.1.2.1). Catalysed by glycine hydroxymethyltransferase: glyA.
* Chitobiose <=> N-Acetyl-D-glucosamine. Chitobiose + H2O <=> 2 N-Acetyl-D-glucosamine (R00022, EC 3.2.1.52). Catalysed by beta-N-acetylhexosaminidase: lpqI (BN44_10274).
* Uroporphyrinogen I <=> Coproporphyrinogen I. Uroporphyrinogen I <=> Coproporphyrinogen I + 4 CO2 (R04972, EC 4.1.1.37). Catalysed by uroporphyrinogen decarboxylase: hemE.
* Protoporphyrin <=> Magnesium protoporphyrin. ATP + Protoporphyrin + Magnesium cation + H2O <=> ADP + Orthophosphate + Magnesium protoporphyrin + 2 H+ (R03877, EC 6.6.1.1). Catalysed by magnesium chelatase subunit D: BN44_60317; magnesium chelatase subunit I: BN44_11059.
* Heme <=> Heme O. Heme + H2O + trans,trans-Farnesyl diphosphate <=> Heme O + Diphosphate (R07411, EC 2.5.1.141). Catalysed by heme o synthase: ctaB (BN44_11630).
* Heme O <=> Heme A. Heme O + H2O + 2 Acceptor <=> Heme A + 2 Reduced acceptor (R07412, EC 1.17.99.9). Catalysed by heme a synthase: BN44_20010.

This pathway is Metabolic pathways - Mycobacterium canettii CIPT 140060008.
KEGG pathway mcq01100
